# Metabolic pathways - Pseudonocardia sp. EC080610-09 (part 8 of 10)
KEGG pathway pseq01100
Organism: Pseudonocardia sp. EC080610-09 (Prokaryotes > Bacteria > Actinomycetota > Pseudonocardia)
Derived from the reference map by orthology, which does not show that the pathway is active here.

[Further reactions]
- dGTP <=> Deoxyguanosine. dGTP + H2O <=> Deoxyguanosine + Triphosphate (R01856, EC 3.1.5.1). Catalysed by dGTPase: AD006_13865.
- Deoxyguanosine <=> dGMP. dGMP + H2O <=> Deoxyguanosine + Orthophosphate (R01968, EC 3.1.3.5). Catalysed by 5'-nucleotidase: AD006_27650; 5'-nucleotidase: AD006_12145; 5'/3'-nucleotidase: AD006_07045.
- Deoxyguanosine <=> Guanine. Deoxyguanosine + Orthophosphate <=> Guanine + 2-Deoxy-D-ribose 1-phosphate (R01969, EC 2.4.2.1). Catalysed by purine-nucleoside phosphorylase: AD006_10060.
- Tetrahydrofolate <=> 10-Formyltetrahydrofolate. 10-Formyltetrahydrofolate + H2O <=> Formate + Tetrahydrofolate (R00944, EC 3.5.1.10). Catalysed by formyltetrahydrofolate deformylase: AD006_02805, purU (AD006_27685).
- Folinic acid <=> 5,10-Methenyltetrahydrofolate. ATP + Folinic acid + H+ <=> ADP + Orthophosphate + 5,10-Methenyltetrahydrofolate (R02301, EC 6.3.3.2). Catalysed by 5-formyltetrahydrofolate cyclo-ligase: AD006_02080, AD006_15710.
- Tetrahydrofolate <=> 10-Formyltetrahydrofolate. L-Methionyl-tRNA + 10-Formyltetrahydrofolate <=> Tetrahydrofolate + N-Formylmethionyl-tRNA (R03940, EC 2.1.2.9). Catalysed by methionyl-tRNA formyltransferase: AD006_16875.
- Tetrahydrofolate <=> 5,10-Methenyltetrahydrofolate. 5'-Phosphoribosylglycinamide + 5,10-Methenyltetrahydrofolate + H2O <=> 5'-Phosphoribosyl-N-formylglycinamide + Tetrahydrofolate (R04326, EC 2.1.2.2). Catalysed by phosphoribosylglycinamide formyltransferase 1: AD006_09870.
- L-Methionine <=> Methanethiol. O-Acetyl-L-homoserine + Methanethiol <=> L-Methionine + Acetate (R00651, EC 2.5.1.49). Catalysed by O-acetylhomoserine (thiol)-lyase: AD006_22880, AD006_25935.
- Methanethiol <=> Hydrogen sulfide. Methanethiol + Oxygen + H2O <=> Hydrogen sulfide + Formaldehyde + Hydrogen peroxide (R01851, EC 1.8.3.4). Catalysed by methanethiol oxidase: AD006_11615.
- Thiosulfate <=> Sulfite. Thiosulfate + Cyanide ion <=> Sulfite + Thiocyanate (R01931, EC 2.8.1.1). Catalysed by thiosulfate/3-mercaptopyruvate sulfurtransferase: AD006_03390, AD006_10115, AD006_23520, AD006_29790, AD006_29840.
- Adenylyl sulfate <=> P1,P4-Bis(5'-adenosyl)tetraphosphate. Adenylyl sulfate + ATP <=> Sulfate + P1,P4-Bis(5'-adenosyl)tetraphosphate (R01618, EC 2.7.7.53). Catalysed by ATP adenylyltransferase: AD006_16410.
- AMP <=> Adenine. AMP + H2O <=> Adenine + D-Ribose 5-phosphate (R00182, EC 3.2.2.4). Catalysed by AMP nucleosidase: AD006_22285.
- AMP <=> Adenosine. ATP + Adenosine <=> ADP + AMP (R00185, EC 2.7.1.20). Catalysed by adenosine kinase: AD006_14965.
- Adenosine <=> Adenine. Adenosine + Orthophosphate <=> Adenine + alpha-D-Ribose 1-phosphate (R01561, EC 2.4.2.1). Catalysed by purine-nucleoside phosphorylase: AD006_10060; purine-nucleoside/S-methyl-5'-thioadenosine phosphorylase / adenosine deaminase: AD006_23180.
- AMP <=> Adenine. AMP + Diphosphate <=> Adenine + 5-Phospho-alpha-D-ribose 1-diphosphate (R00190, EC 2.4.2.7). Catalysed by adenine phosphoribosyltransferase: AD006_16600.
- P1,P4-Bis(5'-adenosyl)tetraphosphate <=> ADP. ADP + ATP <=> Orthophosphate + P1,P4-Bis(5'-adenosyl)tetraphosphate (R00126, EC 2.7.7.53). Catalysed by ATP adenylyltransferase: AD006_16410.
- ATP <=> 3',5'-Cyclic AMP. ATP <=> 3',5'-Cyclic AMP + Diphosphate (R00089, EC 4.6.1.1). Catalysed by adenylate cyclase: AD006_06875, AD006_17125.
- 3',5'-Cyclic AMP <=> AMP. 3',5'-Cyclic AMP + H2O <=> AMP (R00191, EC 3.1.4.53). Catalysed by 3',5'-cyclic-AMP phosphodiesterase: AD006_21775.
- dATP <=> dADP. dATP + Pyruvate <=> dADP + Phosphoenolpyruvate (R01138, EC 2.7.1.40). Catalysed by pyruvate kinase: AD006_22900.
- dADP <=> dAMP. ATP + dAMP <=> ADP + dADP (R01547, EC 2.7.4.3). Catalysed by adenylate kinase: AD006_09485.
- dAMP <=> Deoxyadenosine. dAMP + H2O <=> Deoxyadenosine + Orthophosphate (R02088, EC 3.1.3.5). Catalysed by 5'-nucleotidase: AD006_27650; 5'-nucleotidase: AD006_12145; 5'/3'-nucleotidase: AD006_07045.
- Deoxyadenosine <=> Deoxyinosine. Deoxyadenosine + H2O <=> Deoxyinosine + Ammonia (R02556, EC 3.5.4.4). Catalysed by adenosine deaminase: AD006_10025.
- Deoxyadenosine <=> Adenine. Deoxyadenosine + Orthophosphate <=> Adenine + 2-Deoxy-D-ribose 1-phosphate (R02557, EC 2.4.2.1). Catalysed by purine-nucleoside phosphorylase: AD006_10060.
- Dimethyl sulfone <=> Methanesulfonic acid. Dimethyl sulfone + 2 Reduced FMN + 2 Oxygen <=> Methanesulfonic acid + Formaldehyde + 2 FMN + 2 H2O (R10203, EC 1.14.14.35). Catalysed by dimethylsulfone monooxygenase: AD006_27320.
- Methanesulfonic acid <=> Sulfite. Methanesulfonic acid + Reduced FMN + Oxygen <=> FMN + Sulfite + H2O + Formaldehyde (R10206, EC 1.14.14.34, 1.14.14.5). Catalysed by FMN reductase: AD006_08255, AD006_15095, AD006_22350; alkanesulfonate monooxygenase: AD006_14145, AD006_14290, AD006_14315, AD006_29830, AD006_30730.
- Cob(I)yrinate a,c diamide <=> Adenosyl cobyrinate a,c diamide. Cob(I)yrinate a,c diamide + ATP <=> Adenosyl cobyrinate a,c diamide + Triphosphate (R05220, EC 2.5.1.17). Catalysed by cob(I)alamin adenosyltransferase: AD006_10950; cob(I)alamin adenosyltransferase: AD006_14675.
- 1-(5'-Phosphoribosyl)-5-amino-4-imidazolecarboxamide <=> 5-Amino-4-imidazolecarboxyamide. 1-(5'-Phosphoribosyl)-5-amino-4-imidazolecarboxamide + Diphosphate <=> 5-Amino-4-imidazolecarboxyamide + 5-Phospho-alpha-D-ribose 1-diphosphate (R04378, EC 2.4.2.7). Catalysed by adenine phosphoribosyltransferase: AD006_16600.
- Inosine <=> Hypoxanthine. Inosine + H2O <=> Hypoxanthine + D-Ribose (R01770, EC 3.2.2.2). Catalysed by inosine/uridine nucleosidase: rihB (AD006_23345).
- Hypoxanthine <=> Adenine. Adenine + H2O <=> Hypoxanthine + Ammonia (R01244, EC 3.5.4.2). Catalysed by adenine deaminase: AD006_06355.
- Hypoxanthine <=> Deoxyinosine. Deoxyinosine + Orthophosphate <=> Hypoxanthine + 2-Deoxy-D-ribose 1-phosphate (R02748, EC 2.4.2.1). Catalysed by purine-nucleoside phosphorylase: AD006_10060.
- IMP <=> Hypoxanthine. IMP + Diphosphate <=> Hypoxanthine + 5-Phospho-alpha-D-ribose 1-diphosphate (R01132, EC 2.4.2.8). Catalysed by hypoxanthine phosphoribosyltransferase: AD006_07095.
- IMP <=> GMP. IMP + Ammonia + NADP+ <=> GMP + NADPH + H+ (R01134, EC 1.7.1.7). Catalysed by GMP reductase: AD006_01560.
- Dimethylallyl diphosphate <=> tRNA containing 6-isopentenyladenosine. Dimethylallyl diphosphate + tRNA adenine <=> Diphosphate + tRNA containing 6-isopentenyladenosine (R01122, EC 2.5.1.75). Catalysed by tRNA dimethylallyltransferase: AD006_25485.
- 3-Methyl-2-oxobutanoic acid <=> L-Valine. L-Valine + H2O + NAD+ <=> 3-Methyl-2-oxobutanoic acid + Ammonia + NADH + H+ (R01434, EC 1.4.1.9). Catalysed by leucine dehydrogenase: AD006_07590.
- 3-Methyl-2-oxobutanoic acid <=> [Dihydrolipoyllysine-residue (2-methylpropanoyl)transferase] S-(2-methylpropanoyl)dihydrolipoyllysine. 3-Methyl-2-oxobutanoic acid + Enzyme N6-(lipoyl)lysine <=> [Dihydrolipoyllysine-residue (2-methylpropanoyl)transferase] S-(2-methylpropanoyl)dihydrolipoyllysine + CO2 (R01701, EC 1.2.4.4). Catalysed by 2-oxoisovalerate dehydrogenase E1 component subunit alpha: AD006_05940; 2-oxoisovalerate dehydrogenase E1 component subunit beta: AD006_05945.
- 2-Oxobutanoate <=> 2-(alpha-Hydroxypropyl)thiamine diphosphate. 2-Oxobutanoate + Thiamin diphosphate <=> 2-(alpha-Hydroxypropyl)thiamine diphosphate + CO2 (R10996, EC 1.2.4.4). Catalysed by 2-oxoisovalerate dehydrogenase E1 component subunit alpha: AD006_05940; 2-oxoisovalerate dehydrogenase E1 component subunit beta: AD006_05945.
- 2-(alpha-Hydroxypropyl)thiamine diphosphate <=> Enzyme N6-(S-propyldihydrolipoyl)lysine. 2-(alpha-Hydroxypropyl)thiamine diphosphate + Enzyme N6-(lipoyl)lysine <=> Enzyme N6-(S-propyldihydrolipoyl)lysine + Thiamin diphosphate (R10997, EC 1.2.4.4). Catalysed by 2-oxoisovalerate dehydrogenase E1 component subunit alpha: AD006_05940; 2-oxoisovalerate dehydrogenase E1 component subunit beta: AD006_05945.
- (S)-3-Methyl-2-oxopentanoic acid <=> L-Isoleucine. L-Isoleucine + NAD+ + H2O <=> (S)-3-Methyl-2-oxopentanoic acid + Ammonia + NADH + H+ (R02196, EC 1.4.1.9). Catalysed by leucine dehydrogenase: AD006_07590.
- (S)-3-Methyl-2-oxopentanoic acid <=> [Dihydrolipoyllysine-residue (2-methylpropanoyl)transferase] S-(2-methylbutanoyl)dihydrolipoyllysine. (S)-3-Methyl-2-oxopentanoic acid + Enzyme N6-(lipoyl)lysine <=> [Dihydrolipoyllysine-residue (2-methylpropanoyl)transferase] S-(2-methylbutanoyl)dihydrolipoyllysine + CO2 (R04225, EC 1.2.4.4). Catalysed by 2-oxoisovalerate dehydrogenase E1 component subunit alpha: AD006_05940; 2-oxoisovalerate dehydrogenase E1 component subunit beta: AD006_05945.
- (S)-2-Methylbutanoyl-CoA <=> [Dihydrolipoyllysine-residue (2-methylpropanoyl)transferase] S-(2-methylbutanoyl)dihydrolipoyllysine. (S)-2-Methylbutanoyl-CoA + Enzyme N6-(dihydrolipoyl)lysine <=> CoA + [Dihydrolipoyllysine-residue (2-methylpropanoyl)transferase] S-(2-methylbutanoyl)dihydrolipoyllysine (R03174, EC 2.3.1.168). Catalysed by 2-oxoisovalerate dehydrogenase E2 component (dihydrolipoyl transacylase): AD006_05950.
- D-Fructose <=> D-Fructose 6-phosphate. ATP + D-Fructose <=> ADP + D-Fructose 6-phosphate (R00760, EC 2.7.1.4). Catalysed by fructokinase: AD006_26725.
- D-Fructose 1-phosphate <=> Glycerone phosphate. D-Fructose 1-phosphate <=> Glycerone phosphate + D-Glyceraldehyde (R02568, EC 4.1.2.13). Catalysed by fructose-bisphosphate aldolase, class I: AD006_20885; fructose-bisphosphate aldolase, class II: AD006_06405.
- D-Fructose 1-phosphate <=> D-Fructose 1,6-bisphosphate. ATP + D-Fructose 1-phosphate <=> ADP + D-Fructose 1,6-bisphosphate (R13203, EC 2.7.1.56). Catalysed by 1-phosphofructokinase: AD006_06960.
- D-Fructose <=> D-Fructose 1-phosphate. Protein N(pi)-phospho-L-histidine + D-Fructose <=> Protein histidine + D-Fructose 1-phosphate (R03232, EC 2.7.1.202). Catalysed by fructose PTS system EIIA component: AD006_06955; fructose PTS system EIIBC or EIIC component: AD006_06950.
- alpha-D-Glucose <=> beta-D-Glucose (R01602, EC 5.1.3.3). Catalysed by aldose 1-epimerase: AD006_20385.
- beta-D-Glucose <=> beta-D-Glucose 6-phosphate. ATP + beta-D-Glucose <=> ADP + beta-D-Glucose 6-phosphate (R01600, EC 2.7.1.2). Catalysed by glucokinase: AD006_23375, AD006_24325.
- beta-D-Glucose <=> beta-D-Glucose 6-phosphate. Polyphosphate + beta-D-Glucose <=> Polyphosphate + beta-D-Glucose 6-phosphate (R02187, EC 2.7.1.63). Catalysed by polyphosphate glucokinase: AD006_20310.
- alpha-D-Glucose 6-phosphate <=> alpha-D-Glucose. Protein N(pi)-phospho-L-histidine + D-Glucose <=> Protein histidine + alpha-D-Glucose 6-phosphate (R02738, EC 2.7.1.199). Catalysed by sugar PTS system EIIA component: AD006_04120.
- CTP <=> CMP. CTP + H2O <=> CMP + Diphosphate (R00515, EC 3.6.1.-). Catalysed by nucleoside triphosphate pyrophosphatase: AD006_10125.
- CMP <=> Cytidine. CMP + H2O <=> Cytidine + Orthophosphate (R00511, EC 3.1.3.5). Catalysed by 5'-nucleotidase: AD006_27650; 5'-nucleotidase: AD006_12145; 5'/3'-nucleotidase: AD006_07045.
- Cytidine <=> Uridine. Cytidine + H2O <=> Uridine + Ammonia (R01878, EC 3.5.4.5). Catalysed by cytidine deaminase: AD006_10000.
- Uridine <=> Uracil. Uridine + H2O <=> Uracil + D-Ribose (R01080, EC 3.2.2.3). Catalysed by inosine/uridine nucleosidase: rihB.
- Uracil <=> Pseudouridine 5'-phosphate. Uracil + D-Ribose 5-phosphate <=> Pseudouridine 5'-phosphate + H2O (R01055, EC 4.2.1.70). Catalysed by pseudouridylate synthase: AD006_22355.
- CDP <=> CMP. ATP + CMP <=> ADP + CDP (R00512, EC 2.7.4.25). Catalysed by CMP/dCMP kinase: AD006_21355.
- dCTP <=> dUTP. dCTP + H2O <=> dUTP + Ammonia (R02325, EC 3.5.4.13). Catalysed by dCTP deaminase: AD006_06185.
- dUDP <=> dUMP. ATP + dUMP <=> ADP + dUDP (R02098, EC 2.7.4.9). Catalysed by dTMP kinase: AD006_06540, AD006_10405.
- (S)-5-Amino-3-oxohexanoic acid <=> L-3-Aminobutyryl-CoA. (S)-5-Amino-3-oxohexanoic acid + Acetyl-CoA <=> L-3-Aminobutyryl-CoA + Acetoacetate (R10564, EC 2.3.1.247). Catalysed by 3-keto-5-aminohexanoate cleavage enzyme: AD006_28020.
- D-Proline <=> 1-Pyrroline-2-carboxylate. D-Proline + Oxygen <=> 1-Pyrroline-2-carboxylate + Hydrogen peroxide (R02894, EC 1.4.3.3). Catalysed by D-amino-acid oxidase: AD006_08570.
- Cadaverine <=> 5-Aminopentanal. Cadaverine + H2O + Oxygen <=> 5-Aminopentanal + Ammonia + Hydrogen peroxide (R06740, EC 1.4.3.21). Catalysed by primary-amine oxidase: AD006_15795, AD006_24050.
- L-Serine <=> Dehydroalanine. L-Serine <=> Dehydroalanine + H2O (R00590, EC 4.3.1.17). Catalysed by L-serine dehydratase: AD006_27755.
- L-Serine <=> L-Cysteine. L-Serine + Hydrogen sulfide <=> L-Cysteine + H2O (R00891, EC 4.2.1.22). Catalysed by cystathionine beta-synthase: AD006_01635, AD006_16240.
- L-Serine <=> 5,10-Methylenetetrahydromethanopterin. L-Serine + 5,6,7,8-Tetrahydromethanopterin <=> 5,10-Methylenetetrahydromethanopterin + Glycine + H2O (R09099, EC 2.1.2.1). Catalysed by glycine hydroxymethyltransferase: AD006_10890, AD006_27730.
- D-Glycerate <=> 2-Hydroxy-3-oxopropanoate. D-Glycerate + NAD+ <=> 2-Hydroxy-3-oxopropanoate + NADH + H+ (R01745, EC 1.1.1.60). Catalysed by 2-hydroxy-3-oxopropionate reductase: AD006_17355.
- D-Glycerate <=> 2-Hydroxy-3-oxopropanoate. D-Glycerate + NADP+ <=> 2-Hydroxy-3-oxopropanoate + NADPH + H+ (R01747, EC 1.1.1.60). Catalysed by 2-hydroxy-3-oxopropionate reductase: AD006_17355.
- Chitobiose <=> N-Acetyl-D-glucosamine. Chitobiose + H2O <=> 2 N-Acetyl-D-glucosamine (R00022, EC 3.2.1.52). Catalysed by beta-N-acetylhexosaminidase: AD006_27405.
- Uroporphyrinogen I <=> Coproporphyrinogen I. Uroporphyrinogen I <=> Coproporphyrinogen I + 4 CO2 (R04972, EC 4.1.1.37). Catalysed by uroporphyrinogen decarboxylase: AD006_22715.
- Protoporphyrin <=> Magnesium protoporphyrin. ATP + Protoporphyrin + Magnesium cation + H2O <=> ADP + Orthophosphate + Magnesium protoporphyrin + 2 H+ (R03877, EC 6.6.1.1). Catalysed by magnesium chelatase subunit D: AD006_14670; magnesium chelatase subunit I: AD006_18565.
- Heme <=> Heme O. Heme + H2O + trans,trans-Farnesyl diphosphate <=> Heme O + Diphosphate (R07411, EC 2.5.1.141). Catalysed by heme o synthase: AD006_17025.
- Heme O <=> Heme A. Heme O + H2O + 2 Acceptor <=> Heme A + 2 Reduced acceptor (R07412, EC 1.17.99.9). Catalysed by heme a synthase: AD006_17060.
- Heme <=> Biliverdin. Heme + 6 Reduced ferredoxin + 3 Oxygen + 6 H+ <=> Biliverdin + Fe2+ + CO + 6 Oxidized ferredoxin + 3 H2O (R11579, EC 1.14.15.20). Catalysed by heme oxygenase (biliverdin-producing, ferredoxin): AD006_15775.
- Hydroxyproline <=> L-1-Pyrroline-3-hydroxy-5-carboxylate. Hydroxyproline + NAD+ <=> L-1-Pyrroline-3-hydroxy-5-carboxylate + NADH + H+ (R03291, EC 1.5.1.2). Catalysed by pyrroline-5-carboxylate reductase: AD006_08645.
- Hydroxyproline <=> L-1-Pyrroline-3-hydroxy-5-carboxylate. Hydroxyproline + NADP+ <=> L-1-Pyrroline-3-hydroxy-5-carboxylate + NADPH + H+ (R03293, EC 1.5.1.2). Catalysed by pyrroline-5-carboxylate reductase: AD006_08645.
- L-Proline <=> D-Proline (R01255, EC 5.1.1.4). Catalysed by proline racemase: AD006_29875.
- alpha-D-Ribose 1-phosphate <=> D-Ribose 5-phosphate (R01057, EC 5.4.2.2). Catalysed by phosphoglucomutase: AD006_20305.
- UMP <=> UTP. UTP + H2O <=> UMP + Diphosphate (R00662, EC 3.6.1.-). Catalysed by nucleoside triphosphate pyrophosphatase: AD006_10125.
- UMP <=> Uridine. UMP + H2O <=> Uridine + Orthophosphate (R00963, EC 3.1.3.5). Catalysed by 5'-nucleotidase: AD006_27650; 5'-nucleotidase: AD006_12145; 5'/3'-nucleotidase: AD006_07045.
- UMP <=> Uracil. UMP + Diphosphate <=> Uracil + 5-Phospho-alpha-D-ribose 1-diphosphate (R00966, EC 2.4.2.9). Catalysed by uracil phosphoribosyltransferase: AD006_10040; pyrimidine operon attenuation protein / uracil phosphoribosyltransferase: AD006_16805.
- Thiamin diphosphate <=> Thiamin monophosphate. Thiamin diphosphate + H2O <=> Thiamin monophosphate + Orthophosphate (R00615, EC 3.6.1.-). Catalysed by ribosome biogenesis GTPase / thiamine phosphate phosphatase: AD006_10530.
- Thiamin diphosphate <=> Thiamin triphosphate. Thiamin diphosphate + ADP <=> Thiamin triphosphate + AMP (R11319, EC 2.7.4.3). Catalysed by adenylate kinase: AD006_09485.
- Inositol 1-phosphate <=> myo-Inositol. Inositol 1-phosphate + H2O <=> myo-Inositol + Orthophosphate (R01185, EC 3.1.3.25). Catalysed by myo-inositol-1(or 4)-monophosphatase: AD006_08875, AD006_21840.
- myo-Inositol <=> 2,4,6/3,5-Pentahydroxycyclohexanone. myo-Inositol + NAD+ <=> 2,4,6/3,5-Pentahydroxycyclohexanone + NADH + H+ (R01183, EC 1.1.1.18). Catalysed by myo-inositol 2-dehydrogenase / D-chiro-inositol 1-dehydrogenase: AD006_18190, AD006_18255.
- 2,4,6/3,5-Pentahydroxycyclohexanone <=> 3D-3,5/4-Trihydroxycyclohexane-1,2-dione. 2,4,6/3,5-Pentahydroxycyclohexanone <=> 3D-3,5/4-Trihydroxycyclohexane-1,2-dione + H2O (R02782, EC 4.2.1.44). Catalysed by inosose dehydratase: AD006_18185, AD006_18250.
- 3D-3,5/4-Trihydroxycyclohexane-1,2-dione <=> 5-Deoxy-D-glucuronate. 3D-3,5/4-Trihydroxycyclohexane-1,2-dione + H2O <=> 5-Deoxy-D-glucuronate (R08603, EC 3.7.1.22). Catalysed by 3D-(3,5/4)-trihydroxycyclohexane-1,2-dione acylhydrolase (decyclizing): AD006_18160.
- 5-Deoxy-D-glucuronate <=> 2-Deoxy-5-keto-D-gluconic acid (R08503, EC 5.3.1.30). Catalysed by 5-deoxy-glucuronate isomerase: AD006_18165.
- 1-Phosphatidyl-D-myo-inositol <=> Phosphatidyl-myo-inositol monomannoside. GDP-D-mannose + 1-Phosphatidyl-D-myo-inositol <=> GDP + Phosphatidyl-myo-inositol monomannoside (R12038, EC 2.4.1.345). Catalysed by phosphatidyl-myo-inositol alpha-mannosyltransferase: AD006_16425.
- Triacylated phosphatidyl-myo-inositol monomannoside <=> Triacylated phosphatidyl-myo-inositol dimannoside. GDP-D-mannose + Triacylated phosphatidyl-myo-inositol monomannoside <=> GDP + Triacylated phosphatidyl-myo-inositol dimannoside (R12041, EC 2.4.1.346). Catalysed by phosphatidyl-myo-inositol dimannoside synthase: AD006_14850.
- Phosphatidyl-myo-inositol monomannoside <=> Phosphatidyl-myo-inositol dimannoside. GDP-D-mannose + Phosphatidyl-myo-inositol monomannoside <=> GDP + Phosphatidyl-myo-inositol dimannoside (R12040, EC 2.4.1.346). Catalysed by phosphatidyl-myo-inositol dimannoside synthase: AD006_14850.
- Menaquinone <=> Menaquinol. Menaquinone + H+ + NADH <=> Menaquinol + NAD+ (R02964, EC 1.6.5.2). Catalysed by NAD(P)H dehydrogenase (quinone): AD006_02465, AD006_18575.
- 4-Hydroxybenzoate <=> 4-Hydroxybenzaldehyde. 4-Hydroxybenzaldehyde + NAD+ + H2O <=> 4-Hydroxybenzoate + NADH + H+ (R01293, EC 1.2.1.28). Catalysed by benzaldehyde dehydrogenase (NAD): AD006_17855.
- 4-Hydroxybenzoate <=> 3,4-Dihydroxybenzoate. 4-Hydroxybenzoate + Oxygen + NADPH + H+ <=> 3,4-Dihydroxybenzoate + NADP+ + H2O (R01298, EC 1.14.13.2). Catalysed by p-hydroxybenzoate 3-monooxygenase: AD006_27450.
- 2-Polyprenyl-6-methoxy-1,4-benzoquinone <=> 2-Polyprenyl-3-methyl-6-methoxy-1,4-benzoquinone. 2-Polyprenyl-6-methoxy-1,4-benzoquinone + S-Adenosyl-L-methionine <=> 2-Polyprenyl-3-methyl-6-methoxy-1,4-benzoquinone + S-Adenosyl-L-homocysteine (R08774). Catalysed by demethylmenaquinone methyltransferase / 2-methoxy-6-polyprenyl-1,4-benzoquinol methylase: AD006_08890.
- Links Ubiquinol and Ubiquinone. 2 Ubiquinol + Oxygen + 4 H+ <=> 2 Ubiquinone + 2 H2O + 4 H+ (R11325, EC 7.1.1.7). Catalysed by cytochrome bd ubiquinol oxidase subunit I: AD006_12985, AD006_20220; cytochrome bd ubiquinol oxidase subunit II: AD006_12980, AD006_20225.
- meso-2,6-Diaminoheptanedioate <=> UDP-N-acetylmuramoyl-L-alanyl-gamma-D-glutamyl-meso-2,6-diaminopimelate. ATP + UDP-N-acetylmuramoyl-L-alanyl-D-glutamate + meso-2,6-Diaminoheptanedioate <=> ADP + Orthophosphate + UDP-N-acetylmuramoyl-L-alanyl-gamma-D-glutamyl-meso-2,6-diaminopimelate (R02788, EC 6.3.2.13). Catalysed by UDP-N-acetylmuramoyl-L-alanyl-D-glutamate--2,6-diaminopimelate ligase: AD006_23225.
- UDP-N-acetylmuramoyl-L-alanyl-gamma-D-glutamyl-meso-2,6-diaminopimelate <=> UDP-N-acetylmuramoyl-L-alanyl-D-glutamyl-6-carboxy-L-lysyl-D-alanyl-D-alanine. ATP + UDP-N-acetylmuramoyl-L-alanyl-gamma-D-glutamyl-meso-2,6-diaminopimelate + D-Alanyl-D-alanine <=> ADP + Orthophosphate + UDP-N-acetylmuramoyl-L-alanyl-D-glutamyl-6-carboxy-L-lysyl-D-alanyl-D-alanine (R04617, EC 6.3.2.10). Catalysed by UDP-N-acetylmuramoyl-tripeptide--D-alanyl-D-alanine ligase: AD006_23220.
- UDP-N-acetylmuramoyl-L-alanyl-D-glutamyl-6-carboxy-L-lysyl-D-alanyl-D-alanine <=> Undecaprenyl-diphospho-N-acetylmuramoyl-L-alanyl-D-glutamyl-meso-2,6-diaminopimeloyl-D-alanyl-D-alanine. UDP-N-acetylmuramoyl-L-alanyl-D-glutamyl-6-carboxy-L-lysyl-D-alanyl-D-alanine + di-trans,poly-cis-Undecaprenyl phosphate <=> UMP + Undecaprenyl-diphospho-N-acetylmuramoyl-L-alanyl-D-glutamyl-meso-2,6-diaminopimeloyl-D-alanyl-D-alanine (R05630, EC 2.7.8.13). Catalysed by phospho-N-acetylmuramoyl-pentapeptide-transferase: AD006_23215.
- Undecaprenyl-diphospho-N-acetylmuramoyl-L-alanyl-D-glutamyl-meso-2,6-diaminopimeloyl-D-alanyl-D-alanine <=> Undecaprenyl-diphospho-N-acetylmuramoyl-(N-acetylglucosamine)-L-alanyl-D-glutamyl-meso-2,6-diaminopimeloyl-D-alanyl-D-alanine. Undecaprenyl-diphospho-N-acetylmuramoyl-L-alanyl-D-glutamyl-meso-2,6-diaminopimeloyl-D-alanyl-D-alanine + UDP-N-acetyl-alpha-D-glucosamine <=> Undecaprenyl-diphospho-N-acetylmuramoyl-(N-acetylglucosamine)-L-alanyl-D-glutamyl-meso-2,6-diaminopimeloyl-D-alanyl-D-alanine + UDP (R05032, EC 2.4.1.227). Catalysed by UDP-N-acetylglucosamine--N-acetylmuramyl-(pentapeptide) pyrophosphoryl-undecaprenol N-acetylglucosamine transferase: AD006_23200.
- Sucrose <=> D-Glucose + D-Fructose. Sucrose + H2O <=> D-Fructose + D-Glucose (R00801, EC 3.2.1.20). Catalysed by alpha-glucosidase: AD006_27925.
- alpha,alpha-Trehalose <=> D-Glucose. alpha,alpha-Trehalose + Orthophosphate <=> D-Glucose + beta-D-Glucose 1-phosphate (R02727, EC 2.4.1.64). Catalysed by alpha,alpha-trehalose phosphorylase: AD006_20060.
- UDP-glucose <=> alpha,alpha'-Trehalose 6-phosphate. UDP-glucose + alpha-D-Glucose 6-phosphate <=> UDP + alpha,alpha'-Trehalose 6-phosphate (R02737, EC 2.4.1.15). Catalysed by trehalose 6-phosphate synthase: AD006_07310.
- alpha,alpha'-Trehalose 6-phosphate <=> alpha,alpha-Trehalose. alpha,alpha'-Trehalose 6-phosphate + H2O <=> alpha,alpha-Trehalose + Orthophosphate (R02778, EC 3.1.3.12). Catalysed by trehalose 6-phosphate phosphatase: AD006_07305.
- Cellobiose <=> D-Glucose. Cellobiose + H2O <=> 2 D-Glucose (R00306, EC 3.2.1.21). Catalysed by beta-glucosidase: AD006_14010.
- Cellodextrin <=> Cellobiose. Cellodextrin + (n-2) H2O <=> (n-2) D-Glucose + Cellobiose (R02887, EC 3.2.1.21). Catalysed by beta-glucosidase: AD006_14010.
- beta-D-Glucoside <=> D-Glucose. beta-D-Glucoside + H2O <=> D-Glucose + ROH (R03527, EC 3.2.1.21). Catalysed by beta-glucosidase: AD006_14010.
- D-Glucuronolactone <=> D-Glucarate. D-Glucuronolactone + NAD+ + 2 H2O <=> D-Glucarate + NADH + H+ (R02957, EC 1.2.1.3). Catalysed by aldehyde dehydrogenase (NAD+): AD006_00165, AD006_00235, AD006_04150, AD006_12085, AD006_12515, AD006_19035, AD006_19645, AD006_30935.
- 5-Dehydro-4-deoxy-D-glucarate <=> 2,5-Dioxopentanoate. 5-Dehydro-4-deoxy-D-glucarate <=> 2,5-Dioxopentanoate + H2O + CO2 (R02279, EC 4.2.1.41). Catalysed by 5-dehydro-4-deoxyglucarate dehydratase: AD006_04380.
- L-Xylulose <=> L-Xylulose 1-phosphate. ATP + L-Xylulose <=> ADP + L-Xylulose 1-phosphate (R01902, EC 2.7.1.5). Catalysed by rhamnulokinase: AD006_10510.
- O-Succinyl-L-homoserine <=> 2-Oxobutanoate. O-Succinyl-L-homoserine + H2O <=> 2-Oxobutanoate + Succinate + Ammonia (R00999, EC 2.5.1.48). Catalysed by cystathionine gamma-synthase: AD006_01630.
- O-Succinyl-L-homoserine <=> L-Homocysteine. O-Succinyl-L-homoserine + Hydrogen sulfide <=> L-Homocysteine + Succinate (R01288, EC 2.5.1.48). Catalysed by cystathionine gamma-synthase: AD006_01630.
- Toluate <=> cis-1,2-Dihydroxy-4-methylcyclohexa-3,5-diene-1-carboxylate. Toluate + Oxygen + NADPH + H+ <=> cis-1,2-Dihydroxy-4-methylcyclohexa-3,5-diene-1-carboxylate + NADP+ (R05291, EC 1.14.12.-). Catalysed by benzoate/toluate 1,2-dioxygenase subunit alpha: AD006_20725; benzoate/toluate 1,2-dioxygenase subunit beta: AD006_20720; benzoate/toluate 1,2-dioxygenase reductase component: AD006_20715.
- Indole-3-acetaldehyde <=> Indole-3-acetate. Indole-3-acetaldehyde + NAD+ + H2O <=> Indole-3-acetate + NADH + H+ (R02678, EC 1.2.1.3). Catalysed by aldehyde dehydrogenase (NAD+): AD006_00165, AD006_00235, AD006_04150, AD006_12085, AD006_12515, AD006_19035, AD006_19645, AD006_30935.
- (Indol-3-yl)acetamide <=> Indole-3-acetate. (Indol-3-yl)acetamide + H2O <=> Indole-3-acetate + Ammonia (R03096, EC 3.5.1.4). Catalysed by amidase: AD006_04300, AD006_07600, AD006_09010, AD006_17030, AD006_19110, AD006_27500.
- (Indol-3-yl)acetamide <=> 3-Indoleacetonitrile. (Indol-3-yl)acetamide <=> 3-Indoleacetonitrile + H2O (R04020, EC 4.2.1.84). Catalysed by nitrile hydratase subunit alpha: AD006_01830, AD006_14065, AD006_19130; nitrile hydratase subunit beta: AD006_01835, AD006_14060, AD006_19125.
- Phenylacetyl-CoA <=> Phenylacetic acid. Phenylacetyl-CoA + H2O <=> Phenylacetic acid + CoA (R09840, EC 3.1.2.-). Catalysed by acyl-CoA thioesterase: AD006_05835.
- 3-Oxoadipate <=> 2-Maleylacetate. 3-Oxoadipate + NAD+ <=> 2-Maleylacetate + NADH + H+ (R02988, EC 1.3.1.32). Catalysed by maleylacetate reductase: AD006_24575.
- 3-Oxoadipate <=> 2-Maleylacetate. 3-Oxoadipate + NADP+ <=> 2-Maleylacetate + NADPH + H+ (R02989, EC 1.3.1.32). Catalysed by maleylacetate reductase: AD006_24575.
- L-Formylkynurenine <=> Formylanthranilate. L-Formylkynurenine + H2O <=> Formylanthranilate + L-Alanine (R03936, EC 3.7.1.3). Catalysed by kynureninase: AD006_27205.
- Anthranilate <=> L-Kynurenine. L-Kynurenine + H2O <=> Anthranilate + L-Alanine (R00987, EC 3.7.1.3). Catalysed by kynureninase: AD006_27205.
- 3-Hydroxyanthranilate <=> Cinnavalininate. 2 3-Hydroxyanthranilate + 4 Oxygen <=> Cinnavalininate + 2 Superoxide + 2 Hydrogen peroxide + 2 H+ (R02670, EC 1.11.1.21, 1.11.1.6). Catalysed by catalase: AD006_03815; catalase-peroxidase: AD006_10725, AD006_20990.
- Nicotinate D-ribonucleotide <=> Nicotinate. Nicotinate D-ribonucleotide + Diphosphate + ADP + Orthophosphate <=> Nicotinate + 5-Phospho-alpha-D-ribose 1-diphosphate + ATP + H2O + H+ (R01724, EC 6.3.4.21). Catalysed by nicotinate phosphoribosyltransferase: AD006_27665.
- Nicotinate <=> Nicotinamide. Nicotinamide + H2O <=> Nicotinate + Ammonia (R01268, EC 3.5.1.19). Catalysed by nicotinamidase/pyrazinamidase: AD006_27670.
- Nicotinate D-ribonucleotide <=> Deamino-NAD+. Deamino-NAD+ + H2O <=> AMP + Nicotinate D-ribonucleotide (R03004, EC 3.6.1.22). Catalysed by NAD+ diphosphatase: AD006_00670.
- Nicotinate D-ribonucleotide <=> Nicotinate D-ribonucleoside. Nicotinate D-ribonucleotide + H2O <=> Nicotinate D-ribonucleoside + Orthophosphate (R03346, EC 3.1.3.5). Catalysed by 5'-nucleotidase: AD006_27650; 5'-nucleotidase: AD006_12145; 5'/3'-nucleotidase: AD006_07045.
- Nicotinate D-ribonucleoside <=> Nicotinate. Nicotinate D-ribonucleoside + Orthophosphate <=> Nicotinate + alpha-D-Ribose 1-phosphate + H+ (R02295, EC 2.4.2.1). Catalysed by purine-nucleoside phosphorylase: AD006_10060.
- NAD+ <=> NADP+. ATP + NAD+ <=> ADP + NADP+ (R00104, EC 2.7.1.23). Catalysed by NAD+ kinase: ppnK (AD006_21430), AD006_24220.
- NAD+ <=> NADP+. NADPH + NAD+ <=> NADP+ + NADH (R00112, EC 1.6.1.1). Catalysed by NAD(P) transhydrogenase: AD006_23545.
- NAD+ <=> NADP+. NADPH + NAD+ + H+ <=> NADP+ + NADH + H+ (R13176, EC 7.1.1.1). Catalysed by proton-translocating NAD(P)+ transhydrogenase subunit alpha: AD006_09495, AD006_09500; proton-translocating NAD(P)+ transhydrogenase subunit beta: AD006_09505.
- dGDP <=> dGTP. dGTP + Pyruvate <=> dGDP + Phosphoenolpyruvate (R01858, EC 2.7.1.40). Catalysed by pyruvate kinase: AD006_22900.
- dGDP <=> dGMP. ATP + dGMP <=> ADP + dGDP (R02090, EC 2.7.4.8). Catalysed by guanylate kinase: AD006_16840.
- dCDP <=> dCMP. ATP + dCMP <=> ADP + dCDP (R01665, EC 2.7.4.25). Catalysed by CMP/dCMP kinase: AD006_21355.
